One subsystem of Path2Models BMID000000142782, a genome-scale metabolic model of Chlamydia trachomatis L2b/Canada2: 1 reaction and 1 gene.
The model assigns no subsystems; reactions are grouped by the KEGG pathway of their KEGG reaction, so a group may be only a fragment of its pathway. Arrows are two-way because the pipeline did not curate directions.

reaction | equation | compartment | EC | gene rule | PMID
L-arginine carboxy-lyase (agmatine-forming) | H(+) + L-argininium(1+) <=> CO(2) + agmatinium(2+) | intracellular | 4.1.1.19 | MetaCyc_GJU4_394_MONOMER | -

Subsystem: Arginine and proline metabolism